2-Acyl-sn-glycero-3-phosphoglycerol (N-C16:0) metabolism (SMP0693073)

Organism: Parabacteroides sp. D13
Category: Metabolite Pathway / Metabolic
Propagated by homology from SMP0653536

Description
The metabolism of 1-Acyl-sn-glycero-3-phosphoethanolamine compounds represents a tightly coordinated sequence of biosynthetic and degradative processes that connect lipid metabolism with central carbon pathways such as glycolysis. The pathway typically begins with the formation of glycerol 3-phosphate, generated through the NADPH-dependent reduction of dihydroxyacetone phosphate (DHAP) by glycerol-3-phosphate dehydrogenase, linking the lipid pathway to glycolytic intermediates. This glycerol 3-phosphate then serves as a foundational scaffold for phospholipid biosynthesis. In the first acylation step, glycerol-3-phosphate acyltransferase transfers an acyl group from a corresponding acyl-CoA (such as lauroyl-, myristoyl-, or palmitoyl-CoA) to the sn-1 position, producing a lysophosphatidic acid (LysoPA) species. A second acyl chain, typically unsaturated, is added at the sn-2 position by 1-acylglycerol-3-phosphate O-acyltransferase, forming a fully acylated phosphatidic acid (PA). This PA is then activated by CDP-diglyceride synthetase using cytidine triphosphate (CTP) to yield CDP-diacylglycerol (CDP-DG), a key intermediate in the biosynthesis of phospholipids. Through the action of phosphatidylserine synthase, L-serine is incorporated to form phosphatidylserine (PS), which is subsequently decarboxylated by phosphatidylserine decarboxylase to produce phosphatidylethanolamine (PE). This PE can then undergo N-acylation of its ethanolamine headgroup, catalyzed by phospholipase A1, which transfers an additional acyl group (often saturated) from an acyl-CoA to form 1-Acyl-sn-glycero-3-phosphoethanolamine (N-acyl-PE). At this point, the N-acyl-PE molecule may function as a membrane-associated signaling or structural lipid. However, it can also be routed back into central metabolism. Glycerophosphoryl diester phosphodiesterase hydrolyzes the compound to yield 1-acyl-sn-glycerol 3-phosphate, ethanolamine, and a proton. The liberated ethanolamine is further catabolized by ethanolamine ammonia-lyase, which converts it into acetaldehyde and ammonia. Acetaldehyde is then oxidized by acetaldehyde dehydrogenase in the presence of NAD⁺ and Coenzyme A to form acetyl-CoA, a core metabolic intermediate that feeds directly into the TCA cycle or glycolysis via the acetyl-CoA.